Glycine, serine, alanine, and threonine metabolism in Lactobacillus kunkeei MP2
Subsystem of EMBL GEMs Lactobacillus kunkeei MP2, a genome-scale metabolic model of Lactobacillus kunkeei MP2. It holds 3 reactions and 2 genes.
The model file names no subsystems; reactions are grouped by the subsystem or pathway that their identifiers have in BiGG, VMH, KEGG or MetaCyc, so a group may be only a fragment of its pathway.

1. HSDx, EC 1.1.1.3
   L-Homoserine + NAD+ <-> L-Aspartate 4-semialdehyde + H+ + NADH  (cytosol)
   Genes: WP_034530582.1

2. L-allo-Threonine Aldolase, EC 4.1.2.5
   L-Allo-threonine -> Acetaldehyde + Glycine  (cytosol)
   Genes: WP_034530994.1

3. Threonine aldolase, EC 4.1.2.5
   L-Threonine -> Acetaldehyde + Glycine  (cytosol)
   Genes: WP_034530994.1